A KEGG organism pathway
Organism: Streptomyces sp. HU2014 (Prokaryotes > Bacteria > Actinomycetota > Streptomyces)
Genes are placed on KEGG's reference pathway by orthology. The organism may not use every step.
Only part of this genome's gene assignments is listed here.

## Reaction sequence 1 (genes listed for only part of it)
(1) L-Aspartate => 4-Phospho-L-aspartate. Reaction R00480.
(2) 4-Phospho-L-aspartate => L-Aspartate 4-semialdehyde. Reaction R02291.
(3) L-Aspartate 4-semialdehyde => (2S,4S)-4-Hydroxy-2,3,4,5-tetrahydrodipicolinate. L-Aspartate 4-semialdehyde + Pyruvate <=> (2S,4S)-4-Hydroxy-2,3,4,5-tetrahydrodipicolinate + H2O (R10147, EC 4.3.3.7). Catalysed by 4-hydroxy-tetrahydrodipicolinate synthase: dapA (M1P56_07470).
(4) (2S,4S)-4-Hydroxy-2,3,4,5-tetrahydrodipicolinate => 2,3,4,5-Tetrahydrodipicolinate. 2,3,4,5-Tetrahydrodipicolinate + NAD+ + H2O <=> (2S,4S)-4-Hydroxy-2,3,4,5-tetrahydrodipicolinate + NADH + H+ (R04198, EC 1.17.1.8). Catalysed by 4-hydroxy-tetrahydrodipicolinate reductase: dapB (M1P56_26045). Alternatively: 2,3,4,5-Tetrahydrodipicolinate + NADP+ + H2O <=> (2S,4S)-4-Hydroxy-2,3,4,5-tetrahydrodipicolinate + NADPH + H+ (R04199, EC 1.17.1.8). Catalysed by 4-hydroxy-tetrahydrodipicolinate reductase: dapB.
(5) 2,3,4,5-Tetrahydrodipicolinate => N-Succinyl-2-L-amino-6-oxoheptanedioate. Succinyl-CoA + 2,3,4,5-Tetrahydrodipicolinate + H2O <=> CoA + N-Succinyl-2-L-amino-6-oxoheptanedioate (R04365, EC 2.3.1.117). Catalysed by 2,3,4,5-tetrahydropyridine-2,6-dicarboxylate N-succinyltransferase: dapD (M1P56_07465).
(6) N-Succinyl-2-L-amino-6-oxoheptanedioate <=> N-Succinyl-LL-2,6-diaminoheptanedioate. N-Succinyl-LL-2,6-diaminoheptanedioate + 2-Oxoglutarate <=> N-Succinyl-2-L-amino-6-oxoheptanedioate + L-Glutamate (R04475, EC 2.6.1.17). Catalysed by acetylornithine/N-succinyldiaminopimelate aminotransferase: M1P56_20285.
(7) N-Succinyl-LL-2,6-diaminoheptanedioate => LL-2,6-Diaminoheptanedioate. N-Succinyl-LL-2,6-diaminoheptanedioate + H2O <=> Succinate + LL-2,6-Diaminoheptanedioate (R02734, EC 3.5.1.18). Catalysed by succinyl-diaminopimelate desuccinylase: dapE (M1P56_28915).
(8) LL-2,6-Diaminoheptanedioate <=> meso-2,6-Diaminoheptanedioate (R02735, EC 5.1.1.7). Catalysed by diaminopimelate epimerase: dapF (M1P56_25815).
(9) meso-2,6-Diaminoheptanedioate => L-Lysine. meso-2,6-Diaminoheptanedioate <=> L-Lysine + CO2 (R00451, EC 4.1.1.20). Catalysed by diaminopimelate decarboxylase: M1P56_02725, M1P56_08305, M1P56_19165, M1P56_25095, lysA (M1P56_27795).

## Reaction sequence 2 (genes listed for only part of it)
(1) L-2-Aminoadipate => LysW-gamma-L-alpha-aminoadipate. L-2-Aminoadipate + alpha-Aminoadipate carrier protein LysW + ATP <=> LysW-gamma-L-alpha-aminoadipate + ADP + Orthophosphate (R09775, EC 6.3.2.43). Catalysed by [lysine-biosynthesis-protein LysW]---L-2-aminoadipate ligase: lysX (M1P56_15440).
(2) LysW-gamma-L-alpha-aminoadipate => LysW-gamma-L-alpha-aminoadipyl 6-phosphate. Reaction R09776.
(3) LysW-gamma-L-alpha-aminoadipyl 6-phosphate => LysW-gamma-L-alpha-aminoadipate 6-semialdehyde. LysW-gamma-L-alpha-aminoadipyl 6-phosphate + NADPH + H+ <=> LysW-gamma-L-alpha-aminoadipate 6-semialdehyde + NADP+ + Orthophosphate (R09777, EC 1.2.1.103). Catalysed by [amino group carrier protein]-6-phospho-L-2-aminoadipate/5-phospho-L-glutamate reductase: argC (M1P56_15435).
(4) LysW-gamma-L-alpha-aminoadipate 6-semialdehyde => LysW-gamma-L-lysine. Reaction R09778.
(5) LysW-gamma-L-lysine => L-Lysine. LysW-gamma-L-lysine + H2O <=> L-Lysine + alpha-Aminoadipate carrier protein LysW (R09779, EC 3.5.1.130). Catalysed by [amino group carrier protein]-lysine/ornithine hydrolase: M1P56_15425.

## Further reactions
  meso-2,6-Diaminoheptanedioate => UDP-N-acetylmuramoyl-L-alanyl-gamma-D-glutamyl-meso-2,6-diaminopimelate. ATP + UDP-N-acetylmuramoyl-L-alanyl-D-glutamate + meso-2,6-Diaminoheptanedioate <=> ADP + Orthophosphate + UDP-N-acetylmuramoyl-L-alanyl-gamma-D-glutamyl-meso-2,6-diaminopimelate (R02788, EC 6.3.2.13). Catalysed by UDP-N-acetylmuramoyl-L-alanyl-D-glutamate--2,6-diaminopimelate ligase: M1P56_06705.
  UDP-N-acetylmuramoyl-L-alanyl-gamma-D-glutamyl-meso-2,6-diaminopimelate => UDP-N-acetylmuramoyl-L-alanyl-D-glutamyl-6-carboxy-L-lysyl-D-alanyl-D-alanine. ATP + UDP-N-acetylmuramoyl-L-alanyl-gamma-D-glutamyl-meso-2,6-diaminopimelate + D-Alanyl-D-alanine <=> ADP + Orthophosphate + UDP-N-acetylmuramoyl-L-alanyl-D-glutamyl-6-carboxy-L-lysyl-D-alanyl-D-alanine (R04617, EC 6.3.2.10). Catalysed by UDP-N-acetylmuramoyl-tripeptide--D-alanyl-D-alanine ligase: murF (M1P56_06710).

This pathway is Lysine biosynthesis - Streptomyces sp. HU2014.
KEGG pathway sthu00300
Class: Metabolism > Amino acid metabolism

## Modules complete in this genome
  Lysine biosynthesis, succinyl-DAP pathway, aspartate => lysine (M00016)
